One subsystem of Path2Models BMID000000140429, a genome-scale metabolic model of Streptococcus pneumoniae (strain Hungary19A-6): 1 reaction.
The model assigns no subsystems; reactions are grouped by the KEGG pathway of their KEGG reaction, so a group may be only a fragment of its pathway. Arrows are two-way because the pipeline did not curate directions.

1. (S)-3-hydroxyacyl-CoA:NAD+ oxidoreductase, EC 1.1.1.157, 1.1.1.35
   H(+) + NADH(2-) + 3-oxoadipyl-CoA(5-) <-> 3-hydroxyadipyl-CoA + NAD(+)  (intracellular)

Subsystem: Caprolactam degradation